One subsystem of E. coli iJR904 (bioasp/meneco-pp), a genome-scale metabolic model of an organism or community that the file does not name: 6 reactions.
The model file names no subsystems; reactions are grouped by the subsystem or pathway that their identifiers have in BiGG, VMH, KEGG or MetaCyc, so a group may be only a fragment of its pathway.

1. Formyltetrahydrofolate deformylase, EC 3.5.1.10
   10-Formyltetrahydrofolate + H2O → H+ + 5,6,7,8-Tetrahydrofolate + Formate  (cytosol)

2. Glycine Cleavage System, EC 1.4.4.2, 1.8.1.4, 2.1.2.10
   Glycine + Nicotinamide adenine dinucleotide + 5,6,7,8-Tetrahydrofolate → CO2 + 5,10-Methylenetetrahydrofolate + Ammonium + Nicotinamide adenine dinucleotide - reduced  (cytosol)

3. Methylenetetrahydrofolate dehydrogenase (NADP), EC 1.5.1.5
   5,10-Methylenetetrahydrofolate + Nicotinamide adenine dinucleotide phosphate ⇌ 5,10-Methenyltetrahydrofolate + Nicotinamide adenine dinucleotide phosphate - reduced  (cytosol)

4. Tetrahydrofolate aminomethyltransferase, EC 2.1.2.10
   H2O + 5,10-Methenyltetrahydrofolate → H+ + 5-Formyltetrahydrofolate  (cytosol)

5. Aminomethyltransferase, EC 2.1.2.10
   5-Formyltetrahydrofolate + H+ → 5,10-Methenyltetrahydrofolate + H2O  (cytosol)

6. 5,10-methylenetetrahydrofolate reductase (NADH), EC 1.5.1.20
   2 H+ + 5,10-Methylenetetrahydrofolate + Nicotinamide adenine dinucleotide - reduced → Nicotinamide adenine dinucleotide + 5-Methyltetrahydrofolate  (cytosol)

Subsystem: Folate Metabolism